# Cardiolipin Biosynthesis CL(13:0/13:0/i-15:0/16:0) (SMP0303376)

Organism: Mus musculus
Category: Metabolite Pathway / Metabolic

## Reactions among these elements
1. Dihydroxyacetone phosphate + NADH => Glycerol 3-phosphate + NAD; enzyme: Glycerol-3-phosphate dehydrogenase [NAD(+)], cytoplasmic (Gpd1)

## Proteins
Glycerol-3-phosphate dehydrogenase [NAD(+)], cytoplasmic (Gpd1, P13707); Glycerol-3-phosphate dehydrogenase [NAD(+)], cytoplasmic (Gpd1, Q5DTS5); 1-Acyl-sn-glycerol-3-phosphate acyltransferase epsilon (Agpat5, Q9D1E8); 1-acyl-sn-glycerol-3-phosphate acyltransferase epsilon (Agpat5, Q8CGN6); Phosphatidate cytidylyltransferase 2 (Cds2, Q99L43); Phosphatidate cytidylyltransferase 2 (Cds2, Q6NSU1); CDP-diacylglycerol--glycerol-3-phosphate 3-phosphatidyltransferase, mitochondrial (Pgs1, Q8BHF7); CDP-diacylglycerol--glycerol-3-phosphate 3-phosphatidyltransferase, mitochondrial (Pgs1, Q8R4R7); Phosphatidylglycerophosphatase and protein-tyrosine phosphatase 1 (Ptpmt1, Q66GT5); Phosphatidylglycerophosphatase and protein-tyrosine phosphatase 1 (Ptpmt1, Q9D622); Glycerol-3-phosphate acyltransferase; Cardiolipin synthase

## Genes in the diagram
Gpam, Crls1

## Metabolites
Coenzyme A; Cytidine monophosphate; Cytidine triphosphate; Dihydroxyacetone phosphate; Glycerol 3-phosphate; Hydrogen Ion; NAD; NADH; PG(16:0/16:0); Phosphate; Pyrophosphate; Tridecanoyl-CoA; Water

## Description
Cardiolipin (CL) is an important component of the inner mitochondrial membrane where it constitutes about 20% of the total lipid composition. It is essential for the optimal function of numerous enzymes that are involved in mitochondrial energy metabolism (Wikipedia). Cardiolipin biosynthesis occurs mainly in the mitochondria, but there also exists an alternative synthesis route for CDP-diacylglycerol that takes place in the endoplasmic reticulum. This second route may supplement this pathway. All membrane-localized enzymes are coloured dark green in the image. First, dihydroxyacetone phosphate (or glycerone phosphate) from glycolysis is used by the cytosolic enzyme glycerol-3-phosphate dehydrogenase [NAD(+)] to synthesize sn-glycerol 3-phosphate. Second, the mitochondrial outer membrane enzyme glycerol-3-phosphate acyltransferase esterifies an acyl-group to the sn-1 position of sn-glycerol 3-phosphate to form 1-acyl-sn-glycerol 3-phosphate (lysophosphatidic acid or LPA). Third, the enzyme 1-acyl-sn-glycerol-3-phosphate acyltransferase converts LPA into phosphatidic acid (PA or 1,2-diacyl-sn-glycerol 3-phosphate) by esterifying an acyl-group to the sn-2 position of the glycerol backbone. PA is then transferred to the inner mitochondrial membrane to continue cardiolipin synthesis. Fourth, magnesium-dependent phosphatidate cytidylyltransferase catalyzes the conversion of PA into CDP-diacylglycerol. Fifth, CDP-diacylglycerol--glycerol-3-phosphate 3-phosphatidyltransferase synthesizes phosphatidylglycerophosphate (PGP). Sixth, phosphatidylglycerophosphatase and protein-tyrosine phosphatase dephosphorylates PGP to form phosphatidylglycerol (PG). Last, cardiolipin synthase catalyzes the synthesis of cardiolipin by transferring a phosphatidyl group from a second CDP-diacylglycerol to PG. It requires a divalent metal cation cofactor.

## References
PMID 3027100, PMID 3755721, PMID 3015943, PMID 1721057, PMID 16682971, PMID 16141072